AGORA2 Staphylococcus aureus subsp aureus VRS8: Heme synthesis
Organism: Staphylococcus aureus subsp aureus VRS8
10 reactions and 10 genes.

- L-Glutamate 1-semialdehyde <-> 5-Amino-4-oxopentanoate in the cytosol. glutamate-1-semialdehyde aminotransferase (EC 5.4.3.8), encoded by MQO_RS13105 or MQO_RS14235.
- 2 5-Amino-4-oxopentanoate -> 2 H2O + H+ + Porphobilinogen in the cytosol. Porphobilinogen Synthase (EC 4.2.1.24), encoded by MQO_RS13110.
- H2O + 4 Porphobilinogen -> Hydroxymethylbilane + 4 Ammonium in the cytosol. Hydroxymethylbilane Synthase (EC 2.5.1.61, 4.3.1.8), encoded by MQO_RS13120.
- Hydroxymethylbilane -> H2O + Uroporphyrinogen III in the cytosol. Uroporphyrinogen-Iii Synthase (EC 4.2.1.75), encoded by MQO_RS13115.
- 4 H+ + Uroporphyrinogen III -> 4 CO2 + Coproporphyrinogen III in the cytosol. Uroporphyrinogen Decarboxylase (Uroporphyrinogen Iii) (EC 4.1.1.37), encoded by MQO_RS13950.
- Coproporphyrinogen III + 2 H+ + O2 -> 2 CO2 + 2 H2O + Protoporphyrinogen IX in the cytosol. Coproporphyrinogen Oxidase (O2 Required) (EC 1.3.3.3), encoded by MQO_RS12755.
- 3 O2 + 2 Protoporphyrinogen IX -> 6 H2O + 2 Protoporphyrin in the cytosol. protoporphyrin hydrolase (EC 1.3.3.4), encoded by MQO_RS13940.
- Fe2+ + Protoporphyrin -> 2 H+ + Protoheme in the cytosol. Ferrochelatase, Cytosol, encoded by MQO_RS13945.
- Farnesyl diphosphate + H2O + Protoheme -> Heme O + Diphosphate in the cytosol. Heme O synthase (EC 2.5.1.-), encoded by MQO_RS10440.
- UroporphyrinogenI + 4 H+ -> 4 CO2 + Coproporphyrinogen I in the cytosol. uroporphyrinogen decarboxylase (uroporphyrinogen I) (EC 4.1.1.37), encoded by MQO_RS13950.

Genes: MQO_RS12755, MQO_RS13945, MQO_RS13105, MQO_RS14235, MQO_RS10440, MQO_RS13120, MQO_RS13110, MQO_RS13940, MQO_RS13115, MQO_RS13950